One subsystem of Path2Models BMID000000140647, a genome-scale metabolic model of Borrelia hermsii (strain DAH): 11 reactions and 15 genes.
The model assigns no subsystems; reactions are grouped by the KEGG pathway of their KEGG reaction, so a group may be only a fragment of its pathway. Arrows are two-way because the pipeline did not curate directions.

reaction | equation | compartment | EC | gene rule | PMID
D-fructose-1,6-bisphosphate D-glyceraldehyde-3-phosphate-lyase (glycerone-phosphate-forming) | D-fructofuranose 1,6-bisphosphate(4-) <=> D-glyceraldehyde 3-phosphate + glycerone phosphate | intracellular | 4.1.2.13 | BH0445 or MetaCyc_GJES_440_MONOMER | -
ATP:D-fructose-6-phosphate 1-phosphotransferase | H(+) + D-fructofuranose 1,6-bisphosphate(4-) + ADP <=> ATP + beta-D-fructofuranose 6-phosphate(2-) | intracellular | 2.7.1.11 | BH0727 | -
alpha-D-Glucose 6-phosphate ketol-isomerase | beta-D-fructofuranose 6-phosphate(2-) <=> alpha-D-glucose 6-phosphate(2-) | intracellular | 5.3.1.9 | BH0730 or MetaCyc_GJES_733_MONOMER | -
alpha-D-Glucose 6-phosphate ketol-isomerase | alpha-D-glucose 6-phosphate(2-) <=> beta-D-glucose 6-phosphate(2-) | intracellular | 5.1.3.15, 5.3.1.9 | BH0730 | -
D-glucose-6-phosphate:NADP+ 1-oxidoreductase | H(+) + 6-O-phosphono-D-glucono-1,5-lactone + NADPH <=> NADP(+) + beta-D-glucose 6-phosphate(2-) | intracellular | 1.1.1.49 | BH0636 or MetaCyc_GJES_638_MONOMER | -
6-phospho-D-gluconate:NADP+ 2-oxidoreductase (decarboxylating) | CO(2) + D-ribulose 5-phosphate(2-) + NADPH <=> 6-phosphonatooxy-D-gluconate + NADP(+) | intracellular | 1.1.1.-, 1.1.1.44 | BH0561 or MetaCyc_GJES_560_MONOMER | -
6-Phospho-D-glucono-1,5-lactone lactonohydrolase | H2O + 6-O-phosphono-D-glucono-1,5-lactone <=> H(+) + 6-phosphonatooxy-D-gluconate | intracellular | 3.1.1.31 | BH0222 or MetaCyc_GJES_216_MONOMER | -
D-Fructose-1,6-bisphosphate 1-phosphohydrolase | H2O + D-fructofuranose 1,6-bisphosphate(4-) <=> beta-D-fructofuranose 6-phosphate(2-) + phosphate | intracellular | 3.1.3.11 | BH0727 | -
ADP:D-fructose-6-phosphate 1-phosphotransferase | H(+) + AMP + D-fructofuranose 1,6-bisphosphate(4-) <=> ADP + beta-D-fructofuranose 6-phosphate(2-) | intracellular | 2.7.1.146 | BH0727 | -
ATP:D-ribose-5-phosphate diphosphotransferase | H(+) + AMP + 5-phosphoribosyl diphosphate <=> ATP + D-ribose 5-phosphate | intracellular | 2.7.6.1 | BH0544 or MetaCyc_GJES_543_MONOMER | -
D-ribose-5-phosphate aldose-ketose-isomerase | D-ribulose 5-phosphate(2-) <=> D-ribose 5-phosphate | intracellular | 5.3.1.20, 5.3.1.6 | BH0657 or MetaCyc_GJES_658_MONOMER | -

Subsystem: Pentose phosphate pathway